# Fatty acid degradation - Mycobacterium tuberculosis EAI5/NITR206
KEGG pathway mtue00071
Organism: Mycobacterium tuberculosis EAI5/NITR206 (Prokaryotes > Bacteria > Actinomycetota > Mycobacterium)
The steps and any description are KEGG's general ones. This genome's genes are matched to them by orthology.
Class: Metabolism > Lipid metabolism

[beta-Oxidation (module M00087, complete in this genome)]
1) Palmitoyl-CoA => trans-Hexadec-2-enoyl-CoA. Palmitoyl-CoA + FAD <=> trans-Hexadec-2-enoyl-CoA + FADH2 (R01279, EC 1.3.8.7, 1.3.8.8). Catalysed by acyl-CoA dehydrogenase: J114_00720, J114_00855, J114_01265, J114_05250, J114_16805; long-chain-acyl-CoA dehydrogenase: J114_14535.
2) trans-Hexadec-2-enoyl-CoA <=> (S)-3-Hydroxyhexadecanoyl-CoA. (S)-3-Hydroxyhexadecanoyl-CoA <=> trans-Hexadec-2-enoyl-CoA + H2O (R04738, EC 4.2.1.17). Catalysed by enoyl-CoA hydratase: J114_05780, J114_07900, J114_13295, J114_16250; 3-hydroxyacyl-CoA dehydrogenase / enoyl-CoA hydratase / 3-hydroxybutyryl-CoA epimerase: J114_04585.
3) (S)-3-Hydroxyhexadecanoyl-CoA <=> 3-Oxopalmitoyl-CoA. (S)-3-Hydroxyhexadecanoyl-CoA + NAD+ <=> 3-Oxopalmitoyl-CoA + NADH + H+ (R04737, EC 1.1.1.35). Catalysed by 3-hydroxyacyl-CoA dehydrogenase / enoyl-CoA hydratase / 3-hydroxybutyryl-CoA epimerase: J114_04585.
4) 3-Oxopalmitoyl-CoA <=> Tetradecanoyl-CoA + Acetyl-CoA. Tetradecanoyl-CoA + Acetyl-CoA <=> CoA + 3-Oxopalmitoyl-CoA (R03991, EC 2.3.1.16). Catalysed by acetyl-CoA acyltransferase: J114_14880, J114_18965, J114_19020.
5) Tetradecanoyl-CoA => trans-Tetradec-2-enoyl-CoA. Tetradecanoyl-CoA + FAD <=> trans-Tetradec-2-enoyl-CoA + FADH2 (R03990, EC 1.3.8.7, 1.3.8.8). Catalysed by acyl-CoA dehydrogenase: J114_00720, J114_00855, J114_01265, J114_05250, J114_16805; long-chain-acyl-CoA dehydrogenase: J114_14535.
6) trans-Tetradec-2-enoyl-CoA <=> (S)-3-Hydroxytetradecanoyl-CoA. (S)-3-Hydroxytetradecanoyl-CoA <=> trans-Tetradec-2-enoyl-CoA + H2O (R04740, EC 4.2.1.17). Catalysed by enoyl-CoA hydratase: J114_05780, J114_07900, J114_13295, J114_16250; 3-hydroxyacyl-CoA dehydrogenase / enoyl-CoA hydratase / 3-hydroxybutyryl-CoA epimerase: J114_04585.
7) (S)-3-Hydroxytetradecanoyl-CoA <=> 3-Oxotetradecanoyl-CoA. (S)-3-Hydroxytetradecanoyl-CoA + NAD+ <=> 3-Oxotetradecanoyl-CoA + NADH (R04739, EC 1.1.1.35). Catalysed by 3-hydroxyacyl-CoA dehydrogenase / enoyl-CoA hydratase / 3-hydroxybutyryl-CoA epimerase: J114_04585.
8) 3-Oxotetradecanoyl-CoA <=> Lauroyl-CoA + Acetyl-CoA. Lauroyl-CoA + Acetyl-CoA <=> CoA + 3-Oxotetradecanoyl-CoA (R03858, EC 2.3.1.16). Catalysed by acetyl-CoA acyltransferase: J114_14880, J114_18965, J114_19020.
9) Lauroyl-CoA => 2-trans-Dodecenoyl-CoA. Lauroyl-CoA + FAD <=> 2-trans-Dodecenoyl-CoA + FADH2 (R03857, EC 1.3.8.7, 1.3.8.8). Catalysed by acyl-CoA dehydrogenase: J114_00720, J114_00855, J114_01265, J114_05250, J114_16805; long-chain-acyl-CoA dehydrogenase: J114_14535.
10) 2-trans-Dodecenoyl-CoA <=> (S)-3-Hydroxydodecanoyl-CoA. (S)-3-Hydroxydodecanoyl-CoA <=> 2-trans-Dodecenoyl-CoA + H2O (R04170, EC 4.2.1.17). Catalysed by enoyl-CoA hydratase: J114_05780, J114_07900, J114_13295, J114_16250; 3-hydroxyacyl-CoA dehydrogenase / enoyl-CoA hydratase / 3-hydroxybutyryl-CoA epimerase: J114_04585.
11) (S)-3-Hydroxydodecanoyl-CoA <=> 3-Oxododecanoyl-CoA. (S)-3-Hydroxydodecanoyl-CoA + NAD+ <=> 3-Oxododecanoyl-CoA + NADH + H+ (R04741, EC 1.1.1.35). Catalysed by 3-hydroxyacyl-CoA dehydrogenase / enoyl-CoA hydratase / 3-hydroxybutyryl-CoA epimerase: J114_04585.
12) 3-Oxododecanoyl-CoA <=> Decanoyl-CoA + Acetyl-CoA. Decanoyl-CoA + Acetyl-CoA <=> CoA + 3-Oxododecanoyl-CoA (R04742, EC 2.3.1.16). Catalysed by acetyl-CoA acyltransferase: J114_14880, J114_18965, J114_19020.
13) Decanoyl-CoA => trans-Dec-2-enoyl-CoA. Decanoyl-CoA + FAD <=> trans-Dec-2-enoyl-CoA + FADH2 (R04754, EC 1.3.8.7, 1.3.8.8). Catalysed by acyl-CoA dehydrogenase: J114_00720, J114_00855, J114_01265, J114_05250, J114_16805; long-chain-acyl-CoA dehydrogenase: J114_14535.
14) trans-Dec-2-enoyl-CoA <=> (S)-Hydroxydecanoyl-CoA. (S)-Hydroxydecanoyl-CoA <=> trans-Dec-2-enoyl-CoA + H2O (R04744, EC 4.2.1.17). Catalysed by enoyl-CoA hydratase: J114_05780, J114_07900, J114_13295, J114_16250; 3-hydroxyacyl-CoA dehydrogenase / enoyl-CoA hydratase / 3-hydroxybutyryl-CoA epimerase: J114_04585.
15) (S)-Hydroxydecanoyl-CoA <=> 3-Oxodecanoyl-CoA. Reaction R04743. No gene is listed for this step.
16) 3-Oxodecanoyl-CoA <=> Octanoyl-CoA + Acetyl-CoA. Octanoyl-CoA + Acetyl-CoA <=> CoA + 3-Oxodecanoyl-CoA (R03778, EC 2.3.1.16). Catalysed by acetyl-CoA acyltransferase: J114_14880, J114_18965, J114_19020.
17) Octanoyl-CoA => trans-Oct-2-enoyl-CoA. Octanoyl-CoA + FAD <=> trans-Oct-2-enoyl-CoA + FADH2 (R03777, EC 1.3.8.7, 1.3.8.8). Catalysed by acyl-CoA dehydrogenase: J114_00720, J114_00855, J114_01265, J114_05250, J114_16805; long-chain-acyl-CoA dehydrogenase: J114_14535.
18) trans-Oct-2-enoyl-CoA <=> (S)-3-Hydroxyoctanoyl-CoA. (S)-3-Hydroxyoctanoyl-CoA <=> trans-Oct-2-enoyl-CoA + H2O (R04746, EC 4.2.1.17). Catalysed by enoyl-CoA hydratase: J114_05780, J114_07900, J114_13295, J114_16250; 3-hydroxyacyl-CoA dehydrogenase / enoyl-CoA hydratase / 3-hydroxybutyryl-CoA epimerase: J114_04585.
19) (S)-3-Hydroxyoctanoyl-CoA <=> 3-Oxooctanoyl-CoA. (S)-3-Hydroxyoctanoyl-CoA + NAD+ <=> 3-Oxooctanoyl-CoA + NADH + H+ (R04745, EC 1.1.1.35). Catalysed by 3-hydroxyacyl-CoA dehydrogenase / enoyl-CoA hydratase / 3-hydroxybutyryl-CoA epimerase: J114_04585.
20) 3-Oxooctanoyl-CoA <=> Hexanoyl-CoA + Acetyl-CoA. Hexanoyl-CoA + Acetyl-CoA <=> CoA + 3-Oxooctanoyl-CoA (R04747, EC 2.3.1.16). Catalysed by acetyl-CoA acyltransferase: J114_14880, J114_18965, J114_19020.
21) Hexanoyl-CoA => trans-Hex-2-enoyl-CoA. Hexanoyl-CoA + FAD <=> trans-Hex-2-enoyl-CoA + FADH2 (R04751, EC 1.3.8.7, 1.3.8.8). Catalysed by acyl-CoA dehydrogenase: J114_00720, J114_00855, J114_01265, J114_05250, J114_16805; long-chain-acyl-CoA dehydrogenase: J114_14535.
22) trans-Hex-2-enoyl-CoA <=> (S)-Hydroxyhexanoyl-CoA. (S)-Hydroxyhexanoyl-CoA <=> trans-Hex-2-enoyl-CoA + H2O (R04749, EC 4.2.1.17). Catalysed by enoyl-CoA hydratase: J114_05780, J114_07900, J114_13295, J114_16250; 3-hydroxyacyl-CoA dehydrogenase / enoyl-CoA hydratase / 3-hydroxybutyryl-CoA epimerase: J114_04585.
23) (S)-Hydroxyhexanoyl-CoA <=> 3-Oxohexanoyl-CoA. (S)-Hydroxyhexanoyl-CoA + NAD+ <=> 3-Oxohexanoyl-CoA + NADH + H+ (R04748, EC 1.1.1.35). Catalysed by 3-hydroxyacyl-CoA dehydrogenase / enoyl-CoA hydratase / 3-hydroxybutyryl-CoA epimerase: J114_04585.
24) 3-Oxohexanoyl-CoA <=> Butanoyl-CoA + Acetyl-CoA. Acetyl-CoA + Butanoyl-CoA <=> CoA + 3-Oxohexanoyl-CoA (R01177, EC 2.3.1.16, 2.3.1.9). Catalysed by acetyl-CoA C-acetyltransferase: J114_01330, J114_05800, J114_07120, J114_09950, J114_18835, J114_18965, J114_19020; acetyl-CoA acyltransferase: J114_14880, J114_18965, J114_19020.
25) Butanoyl-CoA => Crotonoyl-CoA. Butanoyl-CoA + FAD <=> FADH2 + Crotonoyl-CoA (R01175, EC 1.3.8.7). Catalysed by acyl-CoA dehydrogenase: J114_00720, J114_00855, J114_01265, J114_05250, J114_16805.
26) Crotonoyl-CoA <=> (S)-3-Hydroxybutanoyl-CoA. (S)-3-Hydroxybutanoyl-CoA <=> Crotonoyl-CoA + H2O (R03026, EC 4.2.1.17). Catalysed by enoyl-CoA hydratase: J114_05780, J114_07900, J114_13295, J114_16250; 3-hydroxyacyl-CoA dehydrogenase / enoyl-CoA hydratase / 3-hydroxybutyryl-CoA epimerase: J114_04585.
27) (S)-3-Hydroxybutanoyl-CoA <=> Acetoacetyl-CoA. (S)-3-Hydroxybutanoyl-CoA + NAD+ <=> Acetoacetyl-CoA + NADH + H+ (R01975, EC 1.1.1.35). Catalysed by 3-hydroxyacyl-CoA dehydrogenase / enoyl-CoA hydratase / 3-hydroxybutyryl-CoA epimerase: J114_04585.
28) Acetoacetyl-CoA <=> Acetyl-CoA. 2 Acetyl-CoA <=> CoA + Acetoacetyl-CoA (R00238, EC 2.3.1.16, 2.3.1.9). Catalysed by acetyl-CoA C-acetyltransferase: J114_01330, J114_05800, J114_07120, J114_09950, J114_18835, J114_18965, J114_19020; acetyl-CoA acyltransferase: J114_14880, J114_18965, J114_19020.

[Further reactions]
- Hexadecanoic acid <=> Palmitoyl-CoA. ATP + Hexadecanoic acid + CoA <=> AMP + Palmitoyl-CoA + Diphosphate (R01280, EC 6.2.1.3). Catalysed by long-chain-fatty-acid---CoA ligase: J114_11715; long-chain-fatty-acid---CoA ligase: J114_16525.
- (S)-3-Hydroxybutanoyl-CoA <=> (R)-3-Hydroxybutanoyl-CoA (R03276, EC 5.1.2.3). Catalysed by 3-hydroxyacyl-CoA dehydrogenase / enoyl-CoA hydratase / 3-hydroxybutyryl-CoA epimerase: J114_04585.
- Acyl-carrier protein + Long-chain fatty acid <=> Long-chain acyl-[acyl-carrier protein]. ATP + Long-chain fatty acid + Acyl-carrier protein <=> AMP + Diphosphate + Long-chain acyl-[acyl-carrier protein] (R01406, EC 6.2.1.20). Catalysed by long-chain-fatty-acid--[acyl-carrier-protein] ligase: J114_07230.
- Glutaryl-CoA => Crotonoyl-CoA. Glutaryl-CoA + FAD <=> FADH2 + Crotonoyl-CoA + CO2 (R02487, EC 1.3.8.6). Catalysed by glutaryl-CoA dehydrogenase: J114_02130.
- Primary alcohol <=> Aldehyde. Primary alcohol + NAD+ <=> Aldehyde + NADH + H+ (R00623, EC 1.1.1.1). Catalysed by alcohol dehydrogenase: J114_08220; S-(hydroxymethyl)glutathione dehydrogenase / alcohol dehydrogenase: J114_04065; alcohol dehydrogenase, propanol-preferring: J114_09925.
- Aldehyde <=> Fatty acid. Aldehyde + NAD+ + H2O <=> Fatty acid + NADH + H+ (R00631, EC 1.2.1.3). Catalysed by aldehyde dehydrogenase (NAD+): J114_00810, J114_01225, J114_04100.
- Fatty acid => omega-Hydroxy fatty acid. Fatty acid + Oxygen + 2 Reduced rubredoxin + 2 H+ <=> omega-Hydroxy fatty acid + 2 Oxidized rubredoxin + H2O (R01347, EC 1.14.15.3). Catalysed by alkane 1-monooxygenase: J114_17435.
- Oxidized rubredoxin => Reduced rubredoxin. 2 Reduced rubredoxin + NAD+ + H+ <=> 2 Oxidized rubredoxin + NADH (R02000, EC 1.18.1.3). Catalysed by 3-phenylpropionate/trans-cinnamate dioxygenase ferredoxin reductase component: J114_09960.
- Reduced rubredoxin + Alkane => Primary alcohol + Oxidized rubredoxin. Alkane + 2 Reduced rubredoxin + Oxygen + 2 H+ <=> 2 Oxidized rubredoxin + Primary alcohol + H2O (R02281, EC 1.14.15.3). Catalysed by alkane 1-monooxygenase: J114_17435.

[Compounds on the reference map, across all species]
CoA; Acetyl-CoA; Aldehyde; Butanoyl-CoA; Palmitoyl-CoA; Fatty acid; Primary alcohol; Acyl-carrier protein; Hexadecanoic acid; Acetoacetyl-CoA; Reduced rubredoxin; Oxidized rubredoxin; Glutarate; Hexadecanal; Glutaryl-CoA; Long-chain fatty acid; 1-Hexadecanol; Crotonoyl-CoA; (S)-3-Hydroxybutanoyl-CoA; Alkane; Lauroyl-CoA; Octanoyl-CoA; Tetradecanoyl-CoA; L-Palmitoylcarnitine; 2-trans-Dodecenoyl-CoA; omega-Hydroxy fatty acid; (R)-3-Hydroxybutanoyl-CoA; alpha-Hydroxy fatty acid; (S)-3-Hydroxyhexadecanoyl-CoA; 3-Oxopalmitoyl-CoA; (S)-3-Hydroxytetradecanoyl-CoA; 3-Oxotetradecanoyl-CoA; (S)-3-Hydroxydodecanoyl-CoA; 3-Oxododecanoyl-CoA; (S)-Hydroxydecanoyl-CoA; 3-Oxodecanoyl-CoA; (S)-3-Hydroxyoctanoyl-CoA; 3-Oxooctanoyl-CoA; (S)-Hydroxyhexanoyl-CoA; 3-Oxohexanoyl-CoA; Hexanoyl-CoA; trans-Hex-2-enoyl-CoA; trans-Hexadec-2-enoyl-CoA; trans-Tetradec-2-enoyl-CoA; Decanoyl-CoA; trans-Dec-2-enoyl-CoA; trans-Oct-2-enoyl-CoA; trans,cis-Lauro-2,6-dienoyl-CoA; cis,cis-3,6-Dodecadienoyl-CoA; Long-chain acyl-[acyl-carrier protein]

[Modules complete in this genome]
- beta-Oxidation, acyl-CoA synthesis (M00086)
- beta-Oxidation (M00087)

[Related pathways]
- Citrate cycle (TCA cycle); Fatty acid biosynthesis; Glycerolipid metabolism; Glyoxylate and dicarboxylate metabolism; Butanoate metabolism
